metaCycRxns (SysBioChalmers/RAVEN): UMP biosynthesis I
Organism: an organism or community that the file does not name
6 reactions.

1. Carbon-dioxide:L-glutamine amido-ligase (ADP-forming, (CARBPSYN-RXN), EC 6.3.5.5
   2 ATP + L-Glutamine + H2CO3 + H2O => 2 ADP + Carbamoylphosphate + L-Glutamate + 2 H+ + Phosphate

2. Carbamoyl-phosphate:L-aspartate carbamoyltransferase (ASPCARBTRANS-RXN), EC 2.1.3.2
   Carbamoylphosphate + L-Aspartate <=> N-Carbamoyl-L-aspartate + H+ + Phosphate

3. (S)-Dihydroorotate amidohydrolase (DIHYDROOROT-RXN), EC 3.5.2.3
   S-Dihydroorotate + H2O <=> N-Carbamoyl-L-aspartate + H+

4. dihydoorotic acid dehydrogenase (quinone8) (DIHYDROOROTATE-DEHYDROGENASE-RXN), EC 1.3.5.2
   S-Dihydroorotate + ETR-Quinones => ETR-Quinols + Orotate

5. Orotidine-5'-phosphate:pyrophosphate phosphoribosyltransferase (OROPRIBTRANS-RXN), EC 2.4.2.10
   Orotidylic acid + PPi <=> Orotate + PRPP

6. Orotidine-5'-phosphate carboxy-lyase (OROTPDECARB-RXN), EC 4.1.1.23
   Orotidylic acid + H+ => CO2 + UMP